Staphylococcus_aureus_subsp._aureus_str._Newman_SEED_model (yw595/SEED): Serine Biosynthesis
Organism: Staphylococcus aureus subsp. aureus str. Newman
3 reactions and 3 genes.

- NAD + 3-Phosphoglycerate ⇌ NADH + H+ + 3-Phosphonooxypyruvate in the cytosol. 3-Phospho-D-glycerate:NAD+ 2-oxidoreductase (EC 1.1.1.95), encoded by peg.1568.
- 2-Oxoglutarate + phosphoserine ⇌ L-Glutamate + 3-Phosphonooxypyruvate in the cytosol. 3-Phosphoserine:2-oxoglutarate aminotransferase (EC 2.6.1.52), encoded by peg.1567.
- H2O + phosphoserine → Phosphate + L-Serine + H+ in the cytosol. L-O-Phosphoserine phosphohydrolase (EC 3.1.3.3), encoded by peg.1569.